Pathway: Carbon metabolism - Pseudomonas fluorescens UK4
KEGG pathway pfn01200
Organism: Pseudomonas fluorescens UK4 (Prokaryotes > Bacteria > other Gammaproteobacteria > Pseudomonas)
Projected from a reference pathway through KEGG orthologs, so not all of it need apply to this organism.
Class: Pathway map

Pentose phosphate pathway (Pentose phosphate cycle) (module M00004, complete in this genome):
1. beta-D-Glucose 6-phosphate => D-Glucono-1,5-lactone 6-phosphate. beta-D-Glucose 6-phosphate + NADP+ <=> D-Glucono-1,5-lactone 6-phosphate + NADPH + H+ (R02736, EC 1.1.1.363, 1.1.1.49). Catalysed by glucose-6-phosphate 1-dehydrogenase: HZ99_04130, HZ99_10255. Alternatively: beta-D-Glucose 6-phosphate + NAD+ <=> D-Glucono-1,5-lactone 6-phosphate + NADH + H+ (R10907, EC 1.1.1.363). Catalysed by glucose-6-phosphate 1-dehydrogenase: HZ99_04130, HZ99_10255.
2. D-Glucono-1,5-lactone 6-phosphate => 6-Phospho-D-gluconate. D-Glucono-1,5-lactone 6-phosphate + H2O <=> 6-Phospho-D-gluconate (R02035, EC 3.1.1.31). Catalysed by 6-phosphogluconolactonase: HZ99_10250; 6-phosphogluconolactonase: HZ99_01035.
3. 6-Phospho-D-gluconate => D-Ribulose 5-phosphate. 6-Phospho-D-gluconate + NADP+ <=> D-Ribulose 5-phosphate + CO2 + NADPH + H+ (R01528, EC 1.1.1.44). Catalysed by 6-phosphogluconate dehydrogenase: HZ99_04135. Alternatively: 6-Phospho-D-gluconate + NAD+ <=> D-Ribulose 5-phosphate + CO2 + NADH + H+ (R10221, EC 1.1.1.343). Catalysed by 6-phosphogluconate dehydrogenase: HZ99_04135.
4. D-Ribulose 5-phosphate <=> D-Xylulose 5-phosphate (R01529, EC 5.1.3.1). Catalysed by ribulose-phosphate 3-epimerase: HZ99_14670.
5. From the product of step 3: D-Ribulose 5-phosphate <=> D-Ribose 5-phosphate. D-Ribose 5-phosphate <=> D-Ribulose 5-phosphate (R01056, EC 5.3.1.6). Catalysed by ribose 5-phosphate isomerase A: HZ99_16185; ribose 5-phosphate isomerase B: HZ99_05250.
6. D-Ribose 5-phosphate + D-Xylulose 5-phosphate <=> Sedoheptulose 7-phosphate + D-Glyceraldehyde 3-phosphate. Sedoheptulose 7-phosphate + D-Glyceraldehyde 3-phosphate <=> D-Ribose 5-phosphate + D-Xylulose 5-phosphate (R01641, EC 2.2.1.1). Catalysed by transketolase: HZ99_15625.
7. Sedoheptulose 7-phosphate + D-Glyceraldehyde 3-phosphate <=> D-Erythrose 4-phosphate + D-Fructose 6-phosphate (R08575, EC 2.2.1.2). Catalysed by transaldolase: HZ99_07995.
8. D-Erythrose 4-phosphate + D-Xylulose 5-phosphate <=> D-Fructose 6-phosphate + D-Glyceraldehyde 3-phosphate. D-Fructose 6-phosphate + D-Glyceraldehyde 3-phosphate <=> D-Erythrose 4-phosphate + D-Xylulose 5-phosphate (R01067, EC 2.2.1.1). Catalysed by transketolase: HZ99_15625.
9. D-Fructose 6-phosphate <=> alpha-D-Glucose 6-phosphate. alpha-D-Glucose 6-phosphate <=> D-Fructose 6-phosphate (R13199, EC 5.3.1.9). Catalysed by glucose-6-phosphate isomerase: HZ99_22305.
10. alpha-D-Glucose 6-phosphate <=> beta-D-Glucose 6-phosphate (R02739, EC 5.3.1.9). Catalysed by glucose-6-phosphate isomerase: HZ99_22305.

Citrate cycle (TCA cycle, Krebs cycle) (module M00009, complete in this genome):
1. Acetyl-CoA + Oxaloacetate <=> Citrate. Citrate + CoA <=> Acetyl-CoA + H2O + Oxaloacetate (R00351, EC 2.3.3.1, 2.3.3.5). Catalysed by citrate synthase: gltA (HZ99_26205); 2-methylcitrate synthase: HZ99_08655.
2. Citrate => Isocitrate. Citrate <=> cis-Aconitate + H2O (R01325, EC 4.2.1.3). Catalysed by aconitate hydratase 2 / 2-methylisocitrate dehydratase: HZ99_01180; aconitate hydratase A / 2-methylisocitrate dehydratase: HZ99_08210. Then: Isocitrate <=> cis-Aconitate + H2O (R01900, EC 4.2.1.3). Catalysed by aconitate hydratase 2 / 2-methylisocitrate dehydratase: HZ99_01180; aconitate hydratase A / 2-methylisocitrate dehydratase: HZ99_08210. Alternatively: Citrate <=> Isocitrate (R01324, EC 4.2.1.3). Catalysed by aconitate hydratase 2 / 2-methylisocitrate dehydratase: HZ99_01180; aconitate hydratase A / 2-methylisocitrate dehydratase: HZ99_08210.
3. Isocitrate => 2-Oxoglutarate. Isocitrate + NADP+ <=> Oxalosuccinate + NADPH + H+ (R01899, EC 1.1.1.42). Catalysed by isocitrate dehydrogenase: HZ99_05695, HZ99_05700. Then: Oxalosuccinate <=> 2-Oxoglutarate + CO2 (R00268, EC 1.1.1.42). Catalysed by isocitrate dehydrogenase: HZ99_05695, HZ99_05700. Alternatively: Isocitrate + NADP+ <=> 2-Oxoglutarate + CO2 + NADPH + H+ (R00267, EC 1.1.1.42). Catalysed by isocitrate dehydrogenase: HZ99_05695, HZ99_05700.
4. 2-Oxoglutarate + Enzyme N6-(lipoyl)lysine => [Dihydrolipoyllysine-residue succinyltransferase] S-succinyldihydrolipoyllysine. 2-Oxoglutarate + Thiamin diphosphate <=> 3-Carboxy-1-hydroxypropyl-ThPP + CO2 (R00621, EC 1.2.4.2). Catalysed by 2-oxoglutarate dehydrogenase E1 component: HZ99_26230. Then: 3-Carboxy-1-hydroxypropyl-ThPP + Enzyme N6-(lipoyl)lysine <=> [Dihydrolipoyllysine-residue succinyltransferase] S-succinyldihydrolipoyllysine + Thiamin diphosphate (R03316, EC 1.2.4.2). Catalysed by 2-oxoglutarate dehydrogenase E1 component: HZ99_26230. Alternatively: 2-Oxoglutarate + Enzyme N6-(lipoyl)lysine <=> [Dihydrolipoyllysine-residue succinyltransferase] S-succinyldihydrolipoyllysine + CO2 (R01700, EC 1.2.4.2). Catalysed by 2-oxoglutarate dehydrogenase E1 component: HZ99_26230.
5. [Dihydrolipoyllysine-residue succinyltransferase] S-succinyldihydrolipoyllysine => Succinyl-CoA + Enzyme N6-(dihydrolipoyl)lysine. Succinyl-CoA + Enzyme N6-(dihydrolipoyl)lysine <=> CoA + [Dihydrolipoyllysine-residue succinyltransferase] S-succinyldihydrolipoyllysine (R02570, EC 2.3.1.61). Catalysed by 2-oxoglutarate dehydrogenase E2 component (dihydrolipoamide succinyltransferase): HZ99_26235.
6. Enzyme N6-(dihydrolipoyl)lysine => Enzyme N6-(lipoyl)lysine. Enzyme N6-(dihydrolipoyl)lysine + NAD+ <=> Enzyme N6-(lipoyl)lysine + NADH + H+ (R07618, EC 1.8.1.4). Catalysed by dihydrolipoyl dehydrogenase: HZ99_06325, HZ99_26240.
7. Succinyl-CoA <=> Succinate. ATP + Succinate + CoA <=> ADP + Orthophosphate + Succinyl-CoA (R00405, EC 6.2.1.5). Catalysed by succinyl-CoA synthetase alpha subunit: HZ99_26250; succinyl-CoA synthetase beta subunit: sucC (HZ99_26245). Alternatively: Succinyl-CoA + Acetate <=> Acetyl-CoA + Succinate (R10343, EC 2.8.3.18). Catalysed by succinyl-CoA:acetate CoA-transferase: HZ99_18365.
8. Succinate <=> Fumarate. Quinone + Succinate <=> Hydroquinone + Fumarate (R02164, EC 1.3.5.1). Catalysed by succinate dehydrogenase flavoprotein subunit: sdhA (HZ99_26220); succinate dehydrogenase iron-sulfur subunit: sdhB (HZ99_26225); succinate dehydrogenase cytochrome b subunit: HZ99_26210; succinate dehydrogenase membrane anchor subunit: HZ99_26215.
9. Fumarate <=> (S)-Malate. (S)-Malate <=> Fumarate + H2O (R01082, EC 4.2.1.2). Catalysed by fumarate hydratase, class I: HZ99_10810; fumarate hydratase, class II: aspA (HZ99_12440), HZ99_26995.
10. (S)-Malate => Oxaloacetate. (S)-Malate + Quinone <=> Oxaloacetate + Hydroquinone (R00361, EC 1.1.5.4). Catalysed by malate dehydrogenase (quinone): HZ99_07965, HZ99_12295.

Methylcitrate cycle (module M00982, complete in this genome):
1. Oxaloacetate + Propanoyl-CoA <=> 2-Methylcitrate. 2-Methylcitrate + CoA <=> Propanoyl-CoA + Oxaloacetate + H2O (R00931, EC 2.3.3.5). Catalysed by 2-methylcitrate synthase: HZ99_08655.
2. 2-Methylcitrate => 2-Methyl-trans-aconitate. 2-Methylcitrate <=> 2-Methyl-trans-aconitate + H2O (R11263, EC 4.2.1.117). Catalysed by 2-methylcitrate dehydratase (2-methyl-trans-aconitate forming): HZ99_08650.
3. 2-Methyl-trans-aconitate <=> (Z)-But-2-ene-1,2,3-tricarboxylate (R11264, EC 5.3.3.-). Catalysed by 2-methylaconitate isomerase: HZ99_08645.
  Alternative to steps 2-3: 2-Methylcitrate => (Z)-But-2-ene-1,2,3-tricarboxylate. 2-Methylcitrate <=> (Z)-But-2-ene-1,2,3-tricarboxylate + H2O (R04424, EC 4.2.1.79). Catalysed by 2-methylcitrate dehydratase: prpD (HZ99_08640).
4. (Z)-But-2-ene-1,2,3-tricarboxylate <=> (2S,3R)-3-Hydroxybutane-1,2,3-tricarboxylate. (2S,3R)-3-Hydroxybutane-1,2,3-tricarboxylate <=> (Z)-But-2-ene-1,2,3-tricarboxylate + H2O (R04425, EC 4.2.1.99). Catalysed by aconitate hydratase 2 / 2-methylisocitrate dehydratase: HZ99_01180; aconitate hydratase A / 2-methylisocitrate dehydratase: HZ99_08210.
5. (2S,3R)-3-Hydroxybutane-1,2,3-tricarboxylate <=> Succinate. (2S,3R)-3-Hydroxybutane-1,2,3-tricarboxylate <=> Pyruvate + Succinate (R00409, EC 4.1.3.30). Catalysed by isocitrate/methylisocitrate lyase: HZ99_05770; methylisocitrate lyase: prpB (HZ99_08660).
6. Succinate <=> Fumarate. Reaction R02164 (sdhA, sdhB, HZ99_26210, HZ99_26215), as in step 8 of module M00009.
7. Fumarate <=> (S)-Malate. Reaction R01082 (HZ99_10810, aspA, HZ99_26995), as in step 9 of module M00009.
8. (S)-Malate => Oxaloacetate. Reaction R00361 (HZ99_07965, HZ99_12295), as in step 10 of module M00009.

Glycolysis, core module involving three-carbon compounds (module M00002, complete in this genome):
1. Glycerone phosphate <=> D-Glyceraldehyde 3-phosphate. D-Glyceraldehyde 3-phosphate <=> Glycerone phosphate (R01015, EC 5.3.1.1). Catalysed by triosephosphate isomerase (TIM): HZ99_22225.
2. D-Glyceraldehyde 3-phosphate <=> 3-Phospho-D-glyceroyl phosphate. D-Glyceraldehyde 3-phosphate + Orthophosphate + NAD+ <=> 3-Phospho-D-glyceroyl phosphate + NADH + H+ (R01061, EC 1.2.1.12). Catalysed by glyceraldehyde 3-phosphate dehydrogenase (phosphorylating): HZ99_08090, gapA (HZ99_10875).
3. 3-Phospho-D-glyceroyl phosphate <=> 3-Phospho-D-glycerate. ATP + 3-Phospho-D-glycerate <=> ADP + 3-Phospho-D-glyceroyl phosphate (R01512, EC 2.7.2.3). Catalysed by phosphoglycerate kinase: HZ99_15615.
4. 3-Phospho-D-glycerate <=> 2-Phospho-D-glycerate. 2-Phospho-D-glycerate <=> 3-Phospho-D-glycerate (R01518, EC 5.4.2.12). Catalysed by 2,3-bisphosphoglycerate-independent phosphoglycerate mutase: HZ99_19775.
5. 2-Phospho-D-glycerate <=> Phosphoenolpyruvate. 2-Phospho-D-glycerate <=> Phosphoenolpyruvate + H2O (R00658, EC 4.2.1.11). Catalysed by enolase 1/2/3: eno (HZ99_24245).
6. Phosphoenolpyruvate => Pyruvate. ATP + Pyruvate <=> ADP + Phosphoenolpyruvate (R00200, EC 2.7.1.40). Catalysed by pyruvate kinase: HZ99_10795, HZ99_26125.

Entner-Doudoroff pathway, glucose-6P => glyceraldehyde-3P + pyruvate (module M00008, complete in this genome):
1. beta-D-Glucose 6-phosphate => D-Glucono-1,5-lactone 6-phosphate. Reaction R02736 (HZ99_04130, HZ99_10255), as in step 1 of module M00004.
2. D-Glucono-1,5-lactone 6-phosphate => 6-Phospho-D-gluconate. Reaction R02035 (HZ99_10250, HZ99_01035), as in step 2 of module M00004.
3. 6-Phospho-D-gluconate => 2-Dehydro-3-deoxy-6-phospho-D-gluconate. 6-Phospho-D-gluconate <=> 2-Dehydro-3-deoxy-6-phospho-D-gluconate + H2O (R02036, EC 4.2.1.12). Catalysed by phosphogluconate dehydratase: HZ99_10870.
4. 2-Dehydro-3-deoxy-6-phospho-D-gluconate <=> D-Glyceraldehyde 3-phosphate + Pyruvate (R05605, EC 4.1.2.14). Catalysed by 2-dehydro-3-deoxyphosphogluconate aldolase / (4S)-4-hydroxy-2-oxoglutarate aldolase: HZ99_10245.

Glycine cleavage system (module M00621, complete in this genome):
1. Glycine + Lipoylprotein <=> [Protein]-S8-aminomethyldihydrolipoyllysine + CO2 (R03425, EC 1.4.4.2). Catalysed by glycine cleavage system P protein (glycine dehydrogenase): HZ99_10500.
2. [Protein]-S8-aminomethyldihydrolipoyllysine + Tetrahydrofolate <=> Dihydrolipoylprotein + 5,10-Methylenetetrahydrofolate + Ammonia (R04125, EC 2.1.2.10). Catalysed by glycine cleavage system T protein (aminomethyltransferase): gcvT (HZ99_10510), HZ99_16420.
3. Dihydrolipoylprotein => Lipoylprotein. Dihydrolipoylprotein + NAD+ <=> Lipoylprotein + NADH + H+ (R03815, EC 1.8.1.4). Catalysed by dihydrolipoyl dehydrogenase: HZ99_06325, HZ99_26240.
4. From the substrate of step 2: Glycine + Tetrahydrofolate => Ammonia + 5,10-Methylenetetrahydrofolate. Glycine + Tetrahydrofolate + NAD+ <=> 5,10-Methylenetetrahydrofolate + Ammonia + CO2 + NADH + H+ (R01221, EC 1.4.1.27). Catalysed by glycine cleavage system P protein (glycine dehydrogenase): HZ99_10500; dihydrolipoyl dehydrogenase: HZ99_06325, HZ99_26240; glycine cleavage system T protein (aminomethyltransferase): gcvT, HZ99_16420; glycine cleavage system H protein: HZ99_10495, HZ99_16415.

Serine biosynthesis, glycerate-3P => serine (module M00020, complete in this genome):
1. 3-Phospho-D-glycerate => 3-Phosphonooxypyruvate. 3-Phospho-D-glycerate + NAD+ <=> 3-Phosphonooxypyruvate + NADH + H+ (R01513, EC 1.1.1.95). Catalysed by D-3-phosphoglycerate dehydrogenase / 2-oxoglutarate reductase: HZ99_16215.
2. 3-Phosphonooxypyruvate => O-Phospho-L-serine. O-Phospho-L-serine + 2-Oxoglutarate <=> 3-Phosphonooxypyruvate + L-Glutamate (R04173, EC 2.6.1.52). Catalysed by phosphoserine aminotransferase: HZ99_27070.
3. O-Phospho-L-serine => L-Serine. O-Phospho-L-serine + H2O <=> L-Serine + Orthophosphate (R00582, EC 3.1.3.3). Catalysed by phosphoserine phosphatase: HZ99_20585; phosphoserine / homoserine phosphotransferase: thrH (HZ99_08690).

Cysteine biosynthesis, serine => cysteine (module M00021, complete in this genome):
1. L-Serine => O-Acetyl-L-serine. L-Serine + Acetyl-CoA <=> O-Acetyl-L-serine + CoA (R00586, EC 2.3.1.30). Catalysed by serine O-acetyltransferase: HZ99_08625, HZ99_19345, HZ99_23525.
2. O-Acetyl-L-serine + Hydrogen sulfide => L-Cysteine. O-Acetyl-L-serine + Hydrogen sulfide <=> L-Cysteine + Acetate (R00897, EC 2.5.1.47). Catalysed by cysteine synthase: HZ99_08620, HZ99_25330.

Reductive pentose phosphate cycle (Calvin cycle) (module M00165, partly present):
1. CO2 + D-Ribulose 1,5-bisphosphate => 3-Phospho-D-glycerate. Reaction R00024. No gene is listed for this step.
2. 3-Phospho-D-glycerate <=> 3-Phospho-D-glyceroyl phosphate. Reaction R01512 (HZ99_15615), as in step 3 of module M00002.
3. 3-Phospho-D-glyceroyl phosphate <=> D-Glyceraldehyde 3-phosphate. Reaction R01061 (HZ99_08090, gapA), as in step 2 of module M00002.
4. D-Glyceraldehyde 3-phosphate <=> Glycerone phosphate. Reaction R01015 (HZ99_22225), as in step 1 of module M00002.
5. D-Glyceraldehyde 3-phosphate + Glycerone phosphate <=> D-Fructose 1,6-bisphosphate. D-Fructose 1,6-bisphosphate <=> Glycerone phosphate + D-Glyceraldehyde 3-phosphate (R01068, EC 4.1.2.13). Catalysed by fructose-bisphosphate aldolase, class II: HZ99_15600.
6. D-Fructose 1,6-bisphosphate => D-Fructose 6-phosphate. D-Fructose 1,6-bisphosphate + H2O <=> D-Fructose 6-phosphate + Orthophosphate (R00762, EC 3.1.3.11). Catalysed by fructose-1,6-bisphosphatase I: HZ99_19850.
7. D-Fructose 6-phosphate + D-Glyceraldehyde 3-phosphate <=> D-Erythrose 4-phosphate + D-Xylulose 5-phosphate. Reaction R01067 (HZ99_15625), as in step 8 of module M00004.
8. D-Erythrose 4-phosphate + Glycerone phosphate => Sedoheptulose 1,7-bisphosphate. Sedoheptulose 1,7-bisphosphate <=> Glycerone phosphate + D-Erythrose 4-phosphate (R01829, EC 4.1.2.13). Catalysed by fructose-bisphosphate aldolase, class II: HZ99_15600.
9. From the product of step 7: D-Erythrose 4-phosphate + D-Fructose 6-phosphate <=> Sedoheptulose 7-phosphate + D-Glyceraldehyde 3-phosphate. Reaction R08575 (HZ99_07995), as in step 7 of module M00004.
10. From the product of step 8: Sedoheptulose 1,7-bisphosphate => Sedoheptulose 7-phosphate. Reaction R01845. No gene is listed for this step.
11. Sedoheptulose 7-phosphate + D-Glyceraldehyde 3-phosphate <=> D-Ribose 5-phosphate + D-Xylulose 5-phosphate. Reaction R01641 (HZ99_15625), as in step 6 of module M00004.
12. D-Ribose 5-phosphate <=> D-Ribulose 5-phosphate. Reaction R01056 (HZ99_16185, HZ99_05250), as in step 5 of module M00004.
13. From the product of step 11: D-Xylulose 5-phosphate <=> D-Ribulose 5-phosphate. Reaction R01529 (HZ99_14670), as in step 4 of module M00004.
14. D-Ribulose 5-phosphate => D-Ribulose 1,5-bisphosphate. Reaction R01523. No gene is listed for this step.

Formaldehyde assimilation, serine pathway (module M00346, partly present):
1. Glycine => L-Serine. 5,10-Methylenetetrahydrofolate + Glycine + H2O <=> Tetrahydrofolate + L-Serine (R00945, EC 2.1.2.1). Catalysed by glycine hydroxymethyltransferase: glyA (HZ99_13075), glyA (HZ99_15385).
2. L-Serine => Hydroxypyruvate. Reaction R00588. No gene is listed for this step.
3. Hydroxypyruvate => D-Glycerate. D-Glycerate + NAD+ <=> Hydroxypyruvate + NADH + H+ (R01388, EC 1.1.1.29). Catalysed by glycerate dehydrogenase: HZ99_12225.
4. D-Glycerate => 2-Phospho-D-glycerate. D-Glycerate + ATP <=> 2-Phospho-D-glycerate + ADP (R08572, EC 2.7.1.165). Catalysed by glycerate 2-kinase: HZ99_26130.
5. 2-Phospho-D-glycerate <=> Phosphoenolpyruvate. Reaction R00658 (eno), as in step 5 of module M00002.
6. Phosphoenolpyruvate => Oxaloacetate. Orthophosphate + Oxaloacetate <=> H2O + Phosphoenolpyruvate + CO2 (R00345, EC 4.1.1.31). Catalysed by phosphoenolpyruvate carboxylase: HZ99_23995.
7. Oxaloacetate <=> (S)-Malate. Reaction R00342. No gene is listed for this step.
8. (S)-Malate => L-Malyl-CoA. Reaction R01256. No gene is listed for this step.
9. L-Malyl-CoA <=> Glyoxylate. Reaction R00473. No gene is listed for this step.
10. Glyoxylate => Glycine. Reaction R00588. No gene is listed for this step.

Glyoxylate cycle (module M00012, partly present):
1. Acetyl-CoA + Oxaloacetate <=> Citrate. Reaction R00351 (gltA, HZ99_08655), as in step 1 of module M00009.
2. Citrate => cis-Aconitate. Reaction R01325 (HZ99_01180, HZ99_08210), as in step 2 of module M00009.
3. cis-Aconitate => Isocitrate. Reaction R01900 (HZ99_01180, HZ99_08210), as in step 2 of module M00009.
4. Isocitrate => Glyoxylate. Isocitrate <=> Succinate + Glyoxylate (R00479, EC 4.1.3.1). Catalysed by isocitrate/methylisocitrate lyase: HZ99_05770.
5. Acetyl-CoA + Glyoxylate <=> (S)-Malate. (S)-Malate + CoA <=> Acetyl-CoA + H2O + Glyoxylate (R00472, EC 2.3.3.9). Catalysed by malate synthase: HZ99_15270.
6. (S)-Malate <=> Oxaloacetate. Reaction R00342. No gene is listed for this step.

Further reactions:
  Acetyl-CoA => Malonyl-CoA. ATP + Acetyl-CoA + HCO3- <=> ADP + Orthophosphate + Malonyl-CoA (R00742, EC 6.4.1.2). Catalysed by acetyl-CoA carboxylase, biotin carboxylase subunit: HZ99_21115; acetyl-CoA carboxylase carboxyl transferase subunit alpha: HZ99_24225; acetyl-CoA carboxylase carboxyl transferase subunit beta: HZ99_07530; acetyl-CoA carboxylase biotin carboxyl carrier protein: HZ99_21120.
  3-Hydroxypropionyl-CoA => Propenoyl-CoA. 3-Hydroxypropionyl-CoA <=> Propenoyl-CoA + H2O (R03045, EC 4.2.1.17). Catalysed by 3-hydroxyacyl-CoA dehydrogenase / enoyl-CoA hydratase / 3-hydroxybutyryl-CoA epimerase: HZ99_08955; 3-hydroxyacyl-CoA dehydrogenase / enoyl-CoA hydratase / 3-hydroxybutyryl-CoA epimerase / enoyl-CoA isomerase: fadB (HZ99_08155).
  Crotonoyl-CoA <=> (S)-3-Hydroxybutanoyl-CoA. (S)-3-Hydroxybutanoyl-CoA <=> Crotonoyl-CoA + H2O (R03026, EC 4.2.1.17). Catalysed by 3-hydroxyacyl-CoA dehydrogenase / enoyl-CoA hydratase / 3-hydroxybutyryl-CoA epimerase: HZ99_08955; 3-hydroxyacyl-CoA dehydrogenase / enoyl-CoA hydratase / 3-hydroxybutyryl-CoA epimerase / enoyl-CoA isomerase: fadB.
  (S)-3-Hydroxybutanoyl-CoA <=> Acetoacetyl-CoA. (S)-3-Hydroxybutanoyl-CoA + NAD+ <=> Acetoacetyl-CoA + NADH + H+ (R01975, EC 1.1.1.35). Catalysed by 3-hydroxyacyl-CoA dehydrogenase / enoyl-CoA hydratase / 3-hydroxybutyryl-CoA epimerase: HZ99_08955; 3-hydroxyacyl-CoA dehydrogenase / enoyl-CoA hydratase / 3-hydroxybutyryl-CoA epimerase / enoyl-CoA isomerase: fadB; 3-hydroxyacyl-CoA dehydrogenase: HZ99_25065.
  Acetoacetyl-CoA <=> Acetyl-CoA. 2 Acetyl-CoA <=> CoA + Acetoacetyl-CoA (R00238, EC 2.3.1.16, 2.3.1.9). Catalysed by acetyl-CoA C-acetyltransferase: HZ99_00995, HZ99_02635, HZ99_06495, HZ99_08960, HZ99_21300, HZ99_25115.
  Pyruvate => Phosphoenolpyruvate. ATP + Pyruvate + H2O <=> AMP + Phosphoenolpyruvate + Orthophosphate (R00199, EC 2.7.9.2). Catalysed by pyruvate, water dikinase: HZ99_08590.
  (R)-3-Hydroxybutanoyl-CoA <=> Crotonoyl-CoA. (R)-3-Hydroxybutanoyl-CoA <=> Crotonoyl-CoA + H2O (R03027, EC 4.2.1.55). Catalysed by 3-hydroxybutyryl-CoA dehydratase: HZ99_10225.
  alpha-D-Glucose => alpha-D-Glucose 6-phosphate. ATP + alpha-D-Glucose <=> ADP + alpha-D-Glucose 6-phosphate (R01786, EC 2.7.1.2). Catalysed by glucokinase: HZ99_10865.
  Hydrogen peroxide => Oxygen. 2 Hydrogen peroxide <=> Oxygen + 2 H2O (R00009, EC 1.11.1.6). Catalysed by catalase: HZ99_03495, HZ99_13110, HZ99_14305, HZ99_26490.
  Acetyl phosphate <=> Acetyl-CoA. Acetyl-CoA + Orthophosphate <=> CoA + Acetyl phosphate (R00230, EC 2.3.1.8). Catalysed by phosphate acetyltransferase: HZ99_22935.
  Acetate => Acetyl-CoA. ATP + Acetate + CoA <=> AMP + Diphosphate + Acetyl-CoA (R00235, EC 6.2.1.1). Catalysed by acetyl-CoA synthetase: HZ99_02625, HZ99_09955, HZ99_22300.
  10-Formyltetrahydrofolate => 5,10-Methenyltetrahydrofolate. 5,10-Methenyltetrahydrofolate + H2O <=> 10-Formyltetrahydrofolate + H+ (R01655, EC 3.5.4.9). Catalysed by methylenetetrahydrofolate dehydrogenase (NADP+) / methenyltetrahydrofolate cyclohydrolase: HZ99_06175.
  5,10-Methenyltetrahydrofolate => 5,10-Methylenetetrahydrofolate. 5,10-Methylenetetrahydrofolate + NADP+ <=> 5,10-Methenyltetrahydrofolate + NADPH (R01220, EC 1.5.1.5). Catalysed by methylenetetrahydrofolate dehydrogenase (NADP+) / methenyltetrahydrofolate cyclohydrolase: HZ99_06175.
  5,10-Methylenetetrahydrofolate => 5-Methyltetrahydrofolate. 5-Methyltetrahydrofolate + NAD+ <=> 5,10-Methylenetetrahydrofolate + NADH + H+ (R07168, EC 1.5.1.54). Catalysed by methylenetetrahydrofolate reductase (NADH): HZ99_15710.
  Propanoyl-CoA => Propenoyl-CoA. Electron-transferring flavoprotein + Propanoyl-CoA <=> Reduced electron-transferring flavoprotein + Propenoyl-CoA (R04432, EC 1.3.8.1). Catalysed by butyryl-CoA dehydrogenase: HZ99_02640.
  3-Oxopropanoate => Acetyl-CoA. 3-Oxopropanoate + CoA + NAD+ <=> Acetyl-CoA + CO2 + NADH + H+ (R00705, EC 1.2.1.18, 1.2.1.27). Catalysed by malonate-semialdehyde dehydrogenase (acetylating) / methylmalonate-semialdehyde dehydrogenase: HZ99_21400, HZ99_21465.
  3-Oxopropanoate => Acetyl-CoA. 3-Oxopropanoate + CoA + NADP+ <=> Acetyl-CoA + CO2 + NADPH + H+ (R00706, EC 1.2.1.18). Catalysed by malonate-semialdehyde dehydrogenase (acetylating) / methylmalonate-semialdehyde dehydrogenase: HZ99_21400, HZ99_21465.
  2-Dehydro-3-deoxy-D-gluconate => 2-Dehydro-3-deoxy-6-phospho-D-gluconate. ATP + 2-Dehydro-3-deoxy-D-gluconate <=> ADP + 2-Dehydro-3-deoxy-6-phospho-D-gluconate (R01541, EC 2.7.1.45). Catalysed by 2-dehydro-3-deoxygluconokinase: HZ99_05215.
  Oxaloacetate => Phosphoenolpyruvate. ATP + Oxaloacetate <=> ADP + Phosphoenolpyruvate + CO2 (R00341, EC 4.1.1.49). Catalysed by phosphoenolpyruvate carboxykinase (ATP): HZ99_19425.
  (S)-Malate <=> Pyruvate + CO2. (S)-Malate + NADP+ <=> Pyruvate + CO2 + NADPH + H+ (R00216, EC 1.1.1.40). Catalysed by malate dehydrogenase (oxaloacetate-decarboxylating)(NADP+): HZ99_20150.
  D-Ribose 5-phosphate <=> 5-Phospho-alpha-D-ribose 1-diphosphate. ATP + D-Ribose 5-phosphate <=> AMP + 5-Phospho-alpha-D-ribose 1-diphosphate (R01049, EC 2.7.6.1). Catalysed by ribose-phosphate pyrophosphokinase: HZ99_22780.
  Pyruvate => Acetyl-CoA. Pyruvate + CoA + NAD+ <=> Acetyl-CoA + CO2 + NADH + H+ (R00209, EC 1.2.1.104). Catalysed by pyruvate dehydrogenase E1 component: HZ99_01925, aceE (HZ99_06105), aceE (HZ99_20405); dihydrolipoyl dehydrogenase: HZ99_06325, HZ99_26240; pyruvate dehydrogenase E2 component (dihydrolipoyllysine-residue acetyltransferase): HZ99_20400.
  Crotonoyl-CoA => Butanoyl-CoA. Butanoyl-CoA + NAD+ <=> Crotonoyl-CoA + NADH + H+ (R01171, EC 1.3.1.44). Catalysed by enoyl-[acyl-carrier protein] reductase / trans-2-enoyl-CoA reductase (NAD+): HZ99_07950.
  Butanoyl-CoA => Crotonoyl-CoA. Butanoyl-CoA + FAD <=> FADH2 + Crotonoyl-CoA (R01175, EC 1.3.8.1). Catalysed by butyryl-CoA dehydrogenase: HZ99_02640.
  (S)-3-Hydroxybutanoyl-CoA <=> Acetoacetyl-CoA. (S)-3-Hydroxybutanoyl-CoA + NADP+ <=> Acetoacetyl-CoA + NADPH + H+ (R01976, EC 1.1.1.157). Catalysed by 3-hydroxybutyryl-CoA dehydrogenase: HZ99_03315, HZ99_25105, HZ99_27190.
  D-Glyceraldehyde 3-phosphate => 3-Phospho-D-glycerate. D-Glyceraldehyde 3-phosphate + NADP+ + H2O <=> 3-Phospho-D-glycerate + NADPH + H+ (R01058, EC 1.2.1.9). Catalysed by glyceraldehyde-3-phosphate dehydrogenase (NADP+): HZ99_04595.
  2-Oxoglutarate => Succinyl-CoA. 2-Oxoglutarate + CoA + NAD+ <=> Succinyl-CoA + CO2 + NADH + H+ (R08549, EC 1.2.1.105). Catalysed by 2-oxoglutarate dehydrogenase E1 component: HZ99_26230; dihydrolipoyl dehydrogenase: HZ99_06325, HZ99_26240; 2-oxoglutarate dehydrogenase E2 component (dihydrolipoamide succinyltransferase): HZ99_26235.
  alpha-D-Glucose 6-phosphate <=> beta-D-Fructose 6-phosphate (R02740, EC 5.3.1.9). Catalysed by glucose-6-phosphate isomerase: HZ99_22305.
  L-Serine => Ammonia + Pyruvate. L-Serine <=> Pyruvate + Ammonia (R00220, EC 4.3.1.17, 4.3.1.19). Catalysed by L-serine dehydratase: HZ99_10505, HZ99_15485, HZ99_23120; threonine dehydratase: HZ99_16180.
  Ammonia => Carbamoyl phosphate. ATP + Ammonia + HCO3- <=> ADP + Carbamoyl phosphate + H2O (R00150, EC 2.7.2.2). Catalysed by carbamate kinase: HZ99_10475.
  D-Gluconic acid => 6-Phospho-D-gluconate. ATP + D-Gluconic acid <=> ADP + 6-Phospho-D-gluconate (R01737, EC 2.7.1.12). Catalysed by gluconokinase: HZ99_10150.
  Formaldehyde => Formate. S-Formylglutathione + H2O <=> Formate + Glutathione (R00527, EC 3.1.2.12). Catalysed by S-formylglutathione hydrolase: HZ99_24270.
  Formaldehyde => Formate. Formaldehyde + NAD+ + H2O <=> Formate + NADH + H+ (R00604, EC 1.2.1.46). Catalysed by glutathione-independent formaldehyde dehydrogenase: HZ99_15355.
  Formaldehyde => Formate. S-(Hydroxymethyl)glutathione + NAD+ <=> S-Formylglutathione + NADH + H+ (R06983, EC 1.1.1.284). Catalysed by S-(hydroxymethyl)glutathione dehydrogenase / alcohol dehydrogenase: HZ99_24265.
  Formaldehyde => 5,10-Methylenetetrahydromethanopterin. 5,6,7,8-Tetrahydromethanopterin + Formaldehyde <=> 5,10-Methylenetetrahydromethanopterin + H2O (R08058, EC 4.2.1.147). Catalysed by 5,6,7,8-tetrahydromethanopterin hydro-lyase: HZ99_00560.
  Links beta-D-Glucose and D-Glucono-1,5-lactone. beta-D-Glucose + NAD+ <=> D-Glucono-1,5-lactone + NADH + H+ (R01520, EC 1.1.1.47). Catalysed by glucose 1-dehydrogenase: HZ99_00170.
  Links beta-D-Glucose and D-Glucono-1,5-lactone. beta-D-Glucose + NADP+ <=> D-Glucono-1,5-lactone + NADPH + H+ (R01521, EC 1.1.1.47). Catalysed by glucose 1-dehydrogenase: HZ99_00170.

Modules complete in this genome:
  Serine biosynthesis, glycerate-3P => serine (M00020)
  Cysteine biosynthesis, serine => cysteine (M00021)
  Citrate cycle, first carbon oxidation, oxaloacetate => 2-oxoglutarate (M00010)
  Citrate cycle, second carbon oxidation, 2-oxoglutarate => oxaloacetate (M00011)
  Glycolysis, core module involving three-carbon compounds (M00002)
  Pentose phosphate pathway (Pentose phosphate cycle) (M00004)
  PRPP biosynthesis, ribose-5P => PRPP (M00005)
  Pentose phosphate pathway, oxidative phase, glucose-6P => ribulose-5P (M00006)
  Pentose phosphate pathway, non-oxidative phase, fructose-6P => ribose-5P (M00007)
  Entner-Doudoroff pathway, glucose-6P => glyceraldehyde-3P + pyruvate (M00008)
  Citrate cycle (TCA cycle, Krebs cycle) (M00009)
  Glycine cleavage system (M00621)
  Pyruvate oxidation, pyruvate => acetyl-CoA (M00307)
  Methylcitrate cycle (M00982)
